One subsystem of iAT_PLT_636 (SBRG/bigg_models_data), a genome-scale metabolic model of an organism or community that the file does not name: 5 reactions and 5 genes.

reaction | equation | compartment | EC | gene rule | PMID
Aspartate transaminase | 2-Oxoglutarate cytosol + L-Aspartate cytosol ⇌ Oxaloacetate cytosol + L-Glutamate cytosol | cytosol | 2.6.1.1 | 2805 | -
L-asparaginase (mitochondrial) | L-Asparagine mitochondria + H2O mitochondria → Ammonium mitochondria + L-Aspartate mitochondria | mitochondrion | 3.5.1.1, 3.5.1.38, 3.5.5.4 | 80150 | -
Aspartate transaminase | L-Aspartate mitochondria + 2-Oxoglutarate mitochondria ⇌ Oxaloacetate mitochondria + L-Glutamate mitochondria | mitochondrion | 2.6.1.1 | 2806 | -
Argininosuccinate synthase | ATP cytosol + L-Aspartate cytosol + L-Citrulline cytosol → N(omega)-(L-Arginino)succinate cytosol + Diphosphate cytosol + AMP cytosol + H+ cytosol | cytosol | 6.3.4.5 | 445 | -
Argininosuccinate lyase | N(omega)-(L-Arginino)succinate cytosol ⇌ L-Arginine cytosol + Fumarate cytosol | cytosol | 4.3.2.1 | 435 | -

Subsystem: Alanine and Aspartate Metabolism